Naphthalene degradation - Mycobacterium avium subsp. paratuberculosis E93
KEGG pathway mavu00626
Organism: Mycobacterium avium subsp. paratuberculosis E93 (Prokaryotes > Bacteria > Actinomycetota > Mycobacterium)
Derived from the reference map by orthology, which does not show that the pathway is active here.
Class: Metabolism > Xenobiotics biodegradation and metabolism

## Reactions
* 1-Hydroxymethylnaphthalene => 1-Naphthaldehyde. 1-Hydroxymethylnaphthalene + NAD+ <=> 1-Naphthaldehyde + NADH + H+ (R06917, EC 1.1.1.1). Catalysed by S-(hydroxymethyl)glutathione dehydrogenase / alcohol dehydrogenase: RE97_16260; alcohol dehydrogenase, propanol-preferring: RE97_11290.
* (2-Naphthyl)methanol => 2-Naphthaldehyde. (2-Naphthyl)methanol + NAD+ <=> 2-Naphthaldehyde + NADH + H+ (R06927, EC 1.1.1.1). Catalysed by S-(hydroxymethyl)glutathione dehydrogenase / alcohol dehydrogenase: RE97_16260; alcohol dehydrogenase, propanol-preferring: RE97_11290.
